One subsystem of 2702.194 (emmamglass/Gardnerella_Pangenome), a genome-scale metabolic model of Gardnerella vaginalis: 6 reactions and 5 genes.
The model file names no subsystems; reactions are grouped by the subsystem or pathway that their identifiers have in BiGG, VMH, KEGG or MetaCyc, so a group may be only a fragment of its pathway.
The model names genes by KEGG entries, such as gvg:HMPREF0421_20441. These are probably homologs, not this organism's own genes.

reaction | equation | compartment | EC | gene rule | PMID
6-Methylthiopurine 5'-Monophosphate Ribonucleotide:Diphosphate Phospho-D-Ribosyltransferase | PRPP + 6-Methylmercaptopurine <=> 6-Methylthioinosine-5'-monophosphate + PPi + H+ | cytosol | 2.4.2.8 | gvg:HMPREF0421_20441 | -
6-Thioinosine 5'-Monophosphate:Diphosphate Phospho-D-Ribosyltransferase | Mercaptopurine + PRPP <=> 6-Thioinosine 5'-monophosphate + PPi + H+ | cytosol | 2.4.2.8 | gvg:HMPREF0421_20441 | -
6-thioinosine 5'-monophosphate:NAD+ oxidoreductase | H2O + NAD + 6-Thioinosine 5'-monophosphate <=> 6-Thioxanthine 5'-monophosphate + NADH + H+ | cytosol | 1.1.1.205 | gvg:HMPREF0421_20803 or gvg:HMPREF0421_20943 | -
6-Thioxanthine 5'-Monophosphate:L-Glutamine Amido-Ligase (Amp-Forming) | H2O + ATP + L-Glutamine + 6-Thioxanthine 5'-monophosphate <=> 6-Thioguanosine monophosphate + PPi + AMP + L-Glutamate + 3 H+ | cytosol | 6.3.5.2 | gvg:HMPREF0421_20578 | -
6-Thioguanosine Monophosphate:Diphosphate Phospho-D-Ribosyltransferase | Thioguanine + PRPP <=> 6-Thioguanosine monophosphate + PPi + H+ | cytosol | 2.4.2.8 | gvg:HMPREF0421_20441 | -
5-fluorouridine:phosphate alpha-D-ribosyltransferase | 5-FU + Ribose 1-phosphate => 5-Fluorouridine + Phosphate | cytosol | 2.4.2.3 | psyt:DSAG12_03462 | -

Subsystem: Drug metabolism - other enzymes